Path2Models BMID000000140909: Selenocompound metabolism
Organism: Pseudomonas aeruginosa (strain ATCC 15692 / PAO1 / 1C / PRS 101 / LMG 12228)
8 reactions and 11 genes.
The model assigns no subsystems; reactions are grouped by the KEGG pathway of their KEGG reaction, so a group may be only a fragment of its pathway. Arrows are two-way because the pipeline did not curate directions.

- 2 H(+) + 3 H2O + 3 NADP(+) + hydrogen selenide <=> 5 H(+) + selenous acid + 3 NADPH in the intracellular. Hydrogen selenide:NADP+ oxidoreductase (EC 1.8.1.2, 1.8.1.9), encoded by trxB2 [PA0849] or trxB1 [PA2616].
- H2O + ATP + hydrogen selenide <=> H(+) + selenophosphate + AMP + phosphate in the intracellular. ATP:selenide, water phosphotransferase (EC 2.7.9.3), encoded by selD [PA1642] or MetaCyc_GCXG_1849_MONOMER.
- H(+) + phosphate + L-selenocysteinyl-tRNA(Sec) <=> selenophosphate + L-seryl-tRNA(Sec) in the intracellular. selenophosphate:L-seryl-tRNASec selenium transferase (EC 2.9.1.1), encoded by selA [PA4808].
- NH4(+) + 2-oxobutanoate + methylselenol <=> L-selenomethionine + H2O in the intracellular. Selenomethionine methanethiol-lyase (deaminating) (EC 4.4.1.1, 4.4.1.11), encoded by PA0400.
- diphosphate(3-) + AMP + Sem-tRNA(Met) <=> L-selenomethionine + ATP + tRNA(Met) in the intracellular. Selenomethionine:tRNAMet ligase (AMP-forming) (EC 6.1.1.10), encoded by metG [PA3482].
- 5 H(+) + L-selenomethionine + tetrahydropteroyltri-L-glutamate(4-) <=> 5 H(+) + selenohomocysteine + 5-methyltetrahydropteroyltri-L-glutamate(4-) in the intracellular. 5-methyltetrahydropteroyltri-L-glutamate:L-selenohomocysteine Se-methyltransferase (EC 2.1.1.13, 2.1.1.14), encoded by metH [PA1843] or metE [PA1927].
- 2 H(+) + selenic acid + ATP <=> 2 H(+) + diphosphate(3-) + adenosine 5'-phosphoselenate in the intracellular. ATP:selenate adenylyltransferase (EC 2.7.7.4), encoded by cysN [PA4442] or cysD [PA4443].
- 2 H2O + 2 NADP(+) + methylselenol <=> 2 H(+) + Methylselenic acid + 2 NADPH in the intracellular. methaneselenol:NADP+ oxidoreductase (EC 1.8.1.9), encoded by trxB2 [PA0849] or trxB1 [PA2616].